Path2Models BMID000000142536: Tropane, piperidine and pyridine alkaloid biosynthesis
Organism: Corynebacterium pseudotuberculosis (strain C231)
2 reactions and 3 genes.
The model assigns no subsystems; reactions are grouped by the KEGG pathway of their KEGG reaction, so a group may be only a fragment of its pathway. Arrows are two-way because the pipeline did not curate directions.

reaction | equation | compartment | EC | gene rule | PMID
L-Phenylalanine:2-oxoglutarate aminotransferase | 2-oxoglutarate + L-phenylalanine ⇌ keto-phenylpyruvate + L-glutamate | intracellular | 2.6.1.1, 2.6.1.24, 2.6.1.42, 2.6.1.5, 2.6.1.57, 2.6.1.58, 2.6.1.60, 2.6.1.7, 2.6.1.9 | CpC231_0122 or CpC231_1357 or CpC231_1491 | -
L-phenylalanine:pyruvate aminotransferase | pyruvate + L-phenylalanine ⇌ keto-phenylpyruvate + L-alanine zwitterion | intracellular | 2.6.1.58 | CpC231_0122 or CpC231_1357 or CpC231_1491 | -

Genes: CpC231_0122, CpC231_1357, CpC231_1491